A KEGG organism pathway
Organism: Variovorax sp. PAMC26660 (Prokaryotes > Bacteria > Betaproteobacteria > Variovorax)
Derived from the reference map by orthology, which does not show that the pathway is active here.
Only part of this genome's gene assignments is listed here.

Reaction sequence 1 (genes listed for only part of it):
(1) 5-Phospho-alpha-D-ribose 1-diphosphate <=> 1-(5-Phospho-D-ribosyl)-ATP. Reaction R01071.
(2) 1-(5-Phospho-D-ribosyl)-ATP => Phosphoribosyl-AMP. 1-(5-Phospho-D-ribosyl)-ATP + H2O <=> Phosphoribosyl-AMP + Diphosphate (R04035, EC 3.6.1.31). Catalysed by phosphoribosyl-ATP pyrophosphohydrolase: H7F35_18445.
(3) Phosphoribosyl-AMP => 5-(5-Phospho-D-ribosylaminoformimino)-1-(5-phosphoribosyl)-imidazole-4-carboxamide. Phosphoribosyl-AMP + H2O <=> 5-(5-Phospho-D-ribosylaminoformimino)-1-(5-phosphoribosyl)-imidazole-4-carboxamide (R04037, EC 3.5.4.19). Catalysed by phosphoribosyl-AMP cyclohydrolase: hisI (H7F35_18440).
(4) 5-(5-Phospho-D-ribosylaminoformimino)-1-(5-phosphoribosyl)-imidazole-4-carboxamide <=> N-(5'-Phospho-D-1'-ribulosylformimino)-5-amino-1-(5''-phospho-D-ribosyl)-4-imidazolecarboxamide (R04640, EC 5.3.1.16). Catalysed by phosphoribosylformimino-5-aminoimidazole carboxamide ribotide isomerase: hisA (H7F35_18410).
(5) N-(5'-Phospho-D-1'-ribulosylformimino)-5-amino-1-(5''-phospho-D-ribosyl)-4-imidazolecarboxamide => D-erythro-1-(Imidazol-4-yl)glycerol 3-phosphate. N-(5'-Phospho-D-1'-ribulosylformimino)-5-amino-1-(5''-phospho-D-ribosyl)-4-imidazolecarboxamide + L-Glutamine <=> D-erythro-1-(Imidazol-4-yl)glycerol 3-phosphate + 1-(5'-Phosphoribosyl)-5-amino-4-imidazolecarboxamide + L-Glutamate (R04558, EC 4.3.2.10). Catalysed by imidazole glycerol-phosphate synthase subunit HisF: hisF (H7F35_18435); imidazole glycerol-phosphate synthase subunit HisH: hisH (H7F35_18405).
(6) D-erythro-1-(Imidazol-4-yl)glycerol 3-phosphate => 3-(Imidazol-4-yl)-2-oxopropyl phosphate. D-erythro-1-(Imidazol-4-yl)glycerol 3-phosphate <=> 3-(Imidazol-4-yl)-2-oxopropyl phosphate + H2O (R03457, EC 4.2.1.19). Catalysed by imidazoleglycerol-phosphate dehydratase: hisB (H7F35_18400).
(7) 3-(Imidazol-4-yl)-2-oxopropyl phosphate <=> L-Histidinol phosphate. L-Histidinol phosphate + 2-Oxoglutarate <=> 3-(Imidazol-4-yl)-2-oxopropyl phosphate + L-Glutamate (R03243, EC 2.6.1.9). Catalysed by histidinol-phosphate aminotransferase: H7F35_12985, H7F35_14850, H7F35_18395, H7F35_20500, H7F35_32930.
(8) L-Histidinol phosphate => L-Histidinol. L-Histidinol phosphate + H2O <=> L-Histidinol + Orthophosphate (R03013, EC 3.1.3.15). Catalysed by histidinol-phosphatase: hisN (H7F35_17195).
(9) L-Histidinol => L-Histidinal. L-Histidinol + NAD+ <=> L-Histidinal + NADH + H+ (R03012, EC 1.1.1.23). Catalysed by histidinol dehydrogenase: hisD (H7F35_18380).
(10) L-Histidinal => L-Histidine. L-Histidinal + H2O + NAD+ <=> L-Histidine + NADH + H+ (R01163, EC 1.1.1.23). Catalysed by histidinol dehydrogenase: hisD.

Further reactions:
  L-Histidine => Urocanate. L-Histidine <=> Urocanate + Ammonia (R01168, EC 4.3.1.3). Catalysed by histidine ammonia-lyase: hutH (H7F35_12935).
  N-Formyl-L-glutamate => L-Glutamate. N-Formyl-L-glutamate + H2O <=> Formate + L-Glutamate (R00525, EC 3.5.1.68). Catalysed by N-formylglutamate deformylase: hutG (H7F35_12980).
  L-Glutamate + L-Cysteine => gamma-L-Glutamyl-L-cysteine. ATP + L-Glutamate + L-Cysteine <=> ADP + Orthophosphate + gamma-L-Glutamyl-L-cysteine (R00894, EC 6.3.2.2). Catalysed by glutamate---cysteine ligase: H7F35_00895, gshA (H7F35_14730).
  L-Histidine => Hercynine. L-Histidine + 3 S-Adenosyl-L-methionine + H+ <=> Hercynine + 3 S-Adenosyl-L-homocysteine (R01169, EC 2.1.1.44). Catalysed by L-histidine Nalpha-methyltransferase: egtD (H7F35_01140).
  Imidazole-4-acetaldehyde => Imidazole-4-acetate. Imidazole-4-acetaldehyde + NAD+ + H2O <=> Imidazole-4-acetate + NADH + H+ (R04065, EC 1.2.1.3). Catalysed by aldehyde dehydrogenase (NAD+): H7F35_03075, H7F35_06985, H7F35_21830, H7F35_27510.
  N-Methylhistamine => Methylimidazole acetaldehyde. N-Methylhistamine + H2O + Oxygen <=> Methylimidazole acetaldehyde + Ammonia + Hydrogen peroxide (R04674, EC 1.4.3.4). Catalysed by monoamine oxidase: H7F35_33010.

The pathway described above: Histidine metabolism - Variovorax sp. PAMC26660
KEGG pathway vaz00340
Class: Metabolism > Amino acid metabolism

Modules complete in this genome:
  Histidine biosynthesis, PRPP => histidine (M00026)
  Histidine degradation, histidine => N-formiminoglutamate => glutamate (M00045)
